Pathway: Carbon metabolism - Streptomyces ficellus
KEGG pathway sfic01200
Organism: Streptomyces ficellus (Prokaryotes > Bacteria > Actinomycetota > Streptomyces)
The steps and any description are KEGG's general ones. This genome's genes are matched to them by orthology.
Class: Pathway map

Carbon metabolism is the most basic aspect of life. This map presents an overall view of central carbon metabolism, where the number of carbons is shown for each compound denoted by a circle, excluding a cofactor (CoA, CoM, THF, or THMPT) that is replaced by an asterisk. The map contains carbon utilization pathways of glycolysis (map00010), pentose phosphate pathway (map00030), and citrate cycle (map00020), and six known carbon fixation pathways (map00710 and map00720) as well as some pathways of methane metabolism (map00680). The six carbon fixation pathways are: (1) reductive pentose phosphate cycle (Calvin cycle) in plants and cyanobacteria that perform oxygenic photosynthesis, (2) reductive citrate cycle in photosynthetic green sulfur bacteria and some chemolithoautotrophs, (3) 3-hydroxypropionate bi-cycle in photosynthetic green nonsulfur bacteria, two variants of 4-hydroxybutyrate pathways in Crenarchaeota called (4) hydroxypropionate-hydroxybutyrate cycle and (5) dicarboxylate-hydroxybutyrate cycle, and (6) reductive acetyl-CoA pathway in methanogenic bacteria.

## Pentose phosphate pathway (Pentose phosphate cycle) (module M00004, complete in this genome)
(1) beta-D-Glucose 6-phosphate => D-Glucono-1,5-lactone 6-phosphate. beta-D-Glucose 6-phosphate + NADP+ <=> D-Glucono-1,5-lactone 6-phosphate + NADPH + H+ (R02736, EC 1.1.1.363, 1.1.1.49). Catalysed by glucose-6-phosphate 1-dehydrogenase: EIZ62_02250, EIZ62_25510. Alternatively: beta-D-Glucose 6-phosphate + NAD+ <=> D-Glucono-1,5-lactone 6-phosphate + NADH + H+ (R10907, EC 1.1.1.363). Catalysed by glucose-6-phosphate 1-dehydrogenase: EIZ62_02250, EIZ62_25510.
(2) D-Glucono-1,5-lactone 6-phosphate => 6-Phospho-D-gluconate. D-Glucono-1,5-lactone 6-phosphate + H2O <=> 6-Phospho-D-gluconate (R02035, EC 3.1.1.31). Catalysed by 6-phosphogluconolactonase: pgl (EIZ62_25500).
(3) 6-Phospho-D-gluconate => D-Ribulose 5-phosphate. 6-Phospho-D-gluconate + NADP+ <=> D-Ribulose 5-phosphate + CO2 + NADPH + H+ (R01528, EC 1.1.1.44). Catalysed by 6-phosphogluconate dehydrogenase: gndA (EIZ62_03500), gnd (EIZ62_16210). Alternatively: 6-Phospho-D-gluconate + NAD+ <=> D-Ribulose 5-phosphate + CO2 + NADH + H+ (R10221, EC 1.1.1.343). Catalysed by 6-phosphogluconate dehydrogenase: gndA, gnd.
(4) D-Ribulose 5-phosphate <=> D-Xylulose 5-phosphate (R01529, EC 5.1.3.1). Catalysed by ribulose-phosphate 3-epimerase: rpe (EIZ62_27890).
(5) From the product of step 3: D-Ribulose 5-phosphate <=> D-Ribose 5-phosphate. D-Ribose 5-phosphate <=> D-Ribulose 5-phosphate (R01056, EC 5.3.1.6). Catalysed by ribose 5-phosphate isomerase B: EIZ62_22095.
(6) D-Ribose 5-phosphate + D-Xylulose 5-phosphate <=> Sedoheptulose 7-phosphate + D-Glyceraldehyde 3-phosphate. Sedoheptulose 7-phosphate + D-Glyceraldehyde 3-phosphate <=> D-Ribose 5-phosphate + D-Xylulose 5-phosphate (R01641, EC 2.2.1.1). Catalysed by transketolase: EIZ62_04160, EIZ62_05275, EIZ62_06095, EIZ62_06100, EIZ62_25520.
(7) Sedoheptulose 7-phosphate + D-Glyceraldehyde 3-phosphate <=> D-Erythrose 4-phosphate + D-Fructose 6-phosphate (R08575, EC 2.2.1.2). Catalysed by transaldolase: tal (EIZ62_25515).
(8) D-Erythrose 4-phosphate + D-Xylulose 5-phosphate <=> D-Fructose 6-phosphate + D-Glyceraldehyde 3-phosphate. D-Fructose 6-phosphate + D-Glyceraldehyde 3-phosphate <=> D-Erythrose 4-phosphate + D-Xylulose 5-phosphate (R01067, EC 2.2.1.1). Catalysed by transketolase: EIZ62_04160, EIZ62_05275, EIZ62_06095, EIZ62_06100, EIZ62_25520.
(9) D-Fructose 6-phosphate <=> alpha-D-Glucose 6-phosphate. alpha-D-Glucose 6-phosphate <=> D-Fructose 6-phosphate (R13199, EC 5.3.1.9). Catalysed by glucose-6-phosphate isomerase: EIZ62_25485.
(10) alpha-D-Glucose 6-phosphate <=> beta-D-Glucose 6-phosphate (R02739, EC 5.3.1.9). Catalysed by glucose-6-phosphate isomerase: EIZ62_25485.

## Glycolysis (Embden-Meyerhof pathway), glucose => pyruvate (module M00001, complete in this genome)
(1) alpha-D-Glucose => alpha-D-Glucose 6-phosphate. ATP + alpha-D-Glucose <=> ADP + alpha-D-Glucose 6-phosphate (R01786, EC 2.7.1.2). Catalysed by glucokinase: EIZ62_05720, EIZ62_18010, EIZ62_24480, EIZ62_29400. Alternatively: Polyphosphate + alpha-D-Glucose <=> Polyphosphate + alpha-D-Glucose 6-phosphate (R02189, EC 2.7.1.63). Catalysed by polyphosphate glucokinase: EIZ62_11370.
(2) alpha-D-Glucose 6-phosphate <=> D-Fructose 6-phosphate. Reaction R13199 (EIZ62_25485), as in step 9 of module M00004.
(3) D-Fructose 6-phosphate => D-Fructose 1,6-bisphosphate. ATP + D-Fructose 6-phosphate <=> ADP + D-Fructose 1,6-bisphosphate (R00756, EC 2.7.1.11). Catalysed by ATP-dependent phosphofructokinase / diphosphate-dependent phosphofructokinase: EIZ62_09360, EIZ62_24515, EIZ62_28945.
(4) D-Fructose 1,6-bisphosphate <=> Glycerone phosphate + D-Glyceraldehyde 3-phosphate (R01068, EC 4.1.2.13). Catalysed by fructose-bisphosphate aldolase, class II: EIZ62_15070, EIZ62_17995.
(5) Glycerone phosphate <=> D-Glyceraldehyde 3-phosphate. D-Glyceraldehyde 3-phosphate <=> Glycerone phosphate (R01015, EC 5.3.1.1). Catalysed by triosephosphate isomerase (TIM): EIZ62_25470.
(6) D-Glyceraldehyde 3-phosphate <=> 3-Phospho-D-glyceroyl phosphate. D-Glyceraldehyde 3-phosphate + Orthophosphate + NAD+ <=> 3-Phospho-D-glyceroyl phosphate + NADH + H+ (R01061, EC 1.2.1.12). Catalysed by glyceraldehyde 3-phosphate dehydrogenase (phosphorylating): EIZ62_01855, gap (EIZ62_25460).
(7) 3-Phospho-D-glyceroyl phosphate <=> 3-Phospho-D-glycerate. ATP + 3-Phospho-D-glycerate <=> ADP + 3-Phospho-D-glyceroyl phosphate (R01512, EC 2.7.2.3). Catalysed by phosphoglycerate kinase: EIZ62_25465.
(8) 3-Phospho-D-glycerate <=> 2-Phospho-D-glycerate. 2-Phospho-D-glycerate <=> 3-Phospho-D-glycerate (R01518, EC 5.4.2.11). Catalysed by 2,3-bisphosphoglycerate-dependent phosphoglycerate mutase: EIZ62_17760.
(9) 2-Phospho-D-glycerate <=> Phosphoenolpyruvate. 2-Phospho-D-glycerate <=> Phosphoenolpyruvate + H2O (R00658, EC 4.2.1.11). Catalysed by enolase 1/2/3: EIZ62_19850.
(10) Phosphoenolpyruvate => Pyruvate. ATP + Pyruvate <=> ADP + Phosphoenolpyruvate (R00200, EC 2.7.1.40). Catalysed by pyruvate kinase: pyk (EIZ62_09375), pyk (EIZ62_25140).

## Citrate cycle (TCA cycle, Krebs cycle) (module M00009, complete in this genome)
(1) Acetyl-CoA + Oxaloacetate <=> Citrate. Citrate + CoA <=> Acetyl-CoA + H2O + Oxaloacetate (R00351, EC 2.3.3.1). Catalysed by citrate synthase: EIZ62_18520, EIZ62_21715.
(2) Citrate => Isocitrate. Citrate <=> cis-Aconitate + H2O (R01325, EC 4.2.1.3). Catalysed by aconitate hydratase: acnA (EIZ62_06760). Then: Isocitrate <=> cis-Aconitate + H2O (R01900, EC 4.2.1.3). Catalysed by aconitate hydratase: acnA. Alternatively: Citrate <=> Isocitrate (R01324, EC 4.2.1.3). Catalysed by aconitate hydratase: acnA.
(3) Isocitrate => 2-Oxoglutarate. Isocitrate + NADP+ <=> Oxalosuccinate + NADPH + H+ (R01899, EC 1.1.1.42). Catalysed by isocitrate dehydrogenase: EIZ62_03745, EIZ62_12445. Then: Oxalosuccinate <=> 2-Oxoglutarate + CO2 (R00268, EC 1.1.1.42). Catalysed by isocitrate dehydrogenase: EIZ62_03745, EIZ62_12445. Alternatively: Isocitrate + NADP+ <=> 2-Oxoglutarate + CO2 + NADPH + H+ (R00267, EC 1.1.1.42). Catalysed by isocitrate dehydrogenase: EIZ62_03745, EIZ62_12445.
(4) 2-Oxoglutarate + Enzyme N6-(lipoyl)lysine => [Dihydrolipoyllysine-residue succinyltransferase] S-succinyldihydrolipoyllysine. 2-Oxoglutarate + Thiamin diphosphate <=> 3-Carboxy-1-hydroxypropyl-ThPP + CO2 (R00621, EC 1.2.4.2). Catalysed by multifunctional 2-oxoglutarate metabolism enzyme: EIZ62_10405. Then: 3-Carboxy-1-hydroxypropyl-ThPP + Enzyme N6-(lipoyl)lysine <=> [Dihydrolipoyllysine-residue succinyltransferase] S-succinyldihydrolipoyllysine + Thiamin diphosphate (R03316, EC 1.2.4.2). Catalysed by multifunctional 2-oxoglutarate metabolism enzyme: EIZ62_10405. Alternatively: 2-Oxoglutarate + Enzyme N6-(lipoyl)lysine <=> [Dihydrolipoyllysine-residue succinyltransferase] S-succinyldihydrolipoyllysine + CO2 (R01700, EC 1.2.4.2). Catalysed by multifunctional 2-oxoglutarate metabolism enzyme: EIZ62_10405.
(5) [Dihydrolipoyllysine-residue succinyltransferase] S-succinyldihydrolipoyllysine => Succinyl-CoA + Enzyme N6-(dihydrolipoyl)lysine. Succinyl-CoA + Enzyme N6-(dihydrolipoyl)lysine <=> CoA + [Dihydrolipoyllysine-residue succinyltransferase] S-succinyldihydrolipoyllysine (R02570, EC 2.3.1.61). Catalysed by multifunctional 2-oxoglutarate metabolism enzyme: EIZ62_10405.
(6) Enzyme N6-(dihydrolipoyl)lysine => Enzyme N6-(lipoyl)lysine. Enzyme N6-(dihydrolipoyl)lysine + NAD+ <=> Enzyme N6-(lipoyl)lysine + NADH + H+ (R07618, EC 1.8.1.4). Catalysed by dihydrolipoyl dehydrogenase: lpdA (EIZ62_16600), lpdA (EIZ62_24185).
  Alternative to steps 4-5: 2-Oxoglutarate <=> Succinyl-CoA. 2 Reduced ferredoxin + Succinyl-CoA + CO2 + 2 H+ <=> 2 Oxidized ferredoxin + 2-Oxoglutarate + CoA (R01197, EC 1.2.7.11, 1.2.7.3). Catalysed by 2-oxoglutarate/2-oxoacid ferredoxin oxidoreductase subunit alpha: EIZ62_13335; 2-oxoglutarate/2-oxoacid ferredoxin oxidoreductase subunit beta: EIZ62_13340.
(7) Succinyl-CoA <=> Succinate. ATP + Succinate + CoA <=> ADP + Orthophosphate + Succinyl-CoA (R00405, EC 6.2.1.5). Catalysed by succinyl-CoA synthetase alpha subunit: sucD (EIZ62_12490); succinyl-CoA synthetase beta subunit: EIZ62_12495.
(8) Succinate <=> Fumarate. Quinone + Succinate <=> Hydroquinone + Fumarate (R02164, EC 1.3.5.1). Catalysed by succinate dehydrogenase flavoprotein subunit: EIZ62_03345, EIZ62_11260, EIZ62_12255; succinate dehydrogenase iron-sulfur subunit: EIZ62_03340, EIZ62_11265, EIZ62_12260; succinate dehydrogenase cytochrome b subunit: EIZ62_03350, sdhC (EIZ62_12245); succinate dehydrogenase membrane anchor subunit: EIZ62_12250.
(9) Fumarate <=> (S)-Malate. (S)-Malate <=> Fumarate + H2O (R01082, EC 4.2.1.2). Catalysed by fumarate hydratase, class I: EIZ62_11420; fumarate hydratase, class II: EIZ62_11430.
(10) (S)-Malate <=> Oxaloacetate. (S)-Malate + NAD+ <=> Oxaloacetate + NADH + H+ (R00342, EC 1.1.1.37). Catalysed by malate dehydrogenase: EIZ62_12435.

## Glyoxylate cycle (module M00012, complete in this genome)
(1) Acetyl-CoA + Oxaloacetate <=> Citrate. Reaction R00351 (EIZ62_18520, EIZ62_21715), as in step 1 of module M00009.
(2) Citrate => cis-Aconitate. Reaction R01325 (acnA), as in step 2 of module M00009.
(3) cis-Aconitate => Isocitrate. Reaction R01900 (acnA), as in step 2 of module M00009.
(4) Isocitrate => Glyoxylate. Isocitrate <=> Succinate + Glyoxylate (R00479, EC 4.1.3.1). Catalysed by isocitrate/methylisocitrate lyase: aceA (EIZ62_01385).
(5) Acetyl-CoA + Glyoxylate <=> (S)-Malate. (S)-Malate + CoA <=> Acetyl-CoA + H2O + Glyoxylate (R00472, EC 2.3.3.9). Catalysed by malate synthase: EIZ62_01390, EIZ62_05810.
(6) (S)-Malate <=> Oxaloacetate. Reaction R00342 (EIZ62_12435), as in step 10 of module M00009.

## Glycine cleavage system (module M00621, complete in this genome)
(1) Glycine + Lipoylprotein <=> [Protein]-S8-aminomethyldihydrolipoyllysine + CO2 (R03425, EC 1.4.4.2). Catalysed by glycine cleavage system P protein (glycine dehydrogenase): gcvP (EIZ62_28365).
(2) [Protein]-S8-aminomethyldihydrolipoyllysine + Tetrahydrofolate <=> Dihydrolipoylprotein + 5,10-Methylenetetrahydrofolate + Ammonia (R04125, EC 2.1.2.10). Catalysed by glycine cleavage system T protein (aminomethyltransferase): gcvT (EIZ62_09145).
(3) Dihydrolipoylprotein => Lipoylprotein. Dihydrolipoylprotein + NAD+ <=> Lipoylprotein + NADH + H+ (R03815, EC 1.8.1.4). Catalysed by dihydrolipoyl dehydrogenase: lpdA.
(4) From the substrate of step 2: Glycine + Tetrahydrofolate => Ammonia + 5,10-Methylenetetrahydrofolate. Glycine + Tetrahydrofolate + NAD+ <=> 5,10-Methylenetetrahydrofolate + Ammonia + CO2 + NADH + H+ (R01221, EC 1.4.1.27). Catalysed by glycine cleavage system P protein (glycine dehydrogenase): gcvP; dihydrolipoyl dehydrogenase: lpdA; glycine cleavage system T protein (aminomethyltransferase): gcvT; glycine cleavage system H protein: gcvH (EIZ62_09150).

## Serine biosynthesis, glycerate-3P => serine (module M00020, complete in this genome)
(1) 3-Phospho-D-glycerate => 3-Phosphonooxypyruvate. 3-Phospho-D-glycerate + NAD+ <=> 3-Phosphonooxypyruvate + NADH + H+ (R01513, EC 1.1.1.95). Catalysed by D-3-phosphoglycerate dehydrogenase / 2-oxoglutarate reductase: EIZ62_08920, EIZ62_19195, EIZ62_30540.
(2) 3-Phosphonooxypyruvate => O-Phospho-L-serine. O-Phospho-L-serine + 2-Oxoglutarate <=> 3-Phosphonooxypyruvate + L-Glutamate (R04173, EC 2.6.1.52). Catalysed by phosphoserine aminotransferase: serC (EIZ62_18435).
(3) O-Phospho-L-serine => L-Serine. O-Phospho-L-serine + H2O <=> L-Serine + Orthophosphate (R00582, EC 3.1.3.3). Catalysed by phosphoserine phosphatase: serB (EIZ62_26055).

## Propanoyl-CoA metabolism, propanoyl-CoA => succinyl-CoA (module M00741, complete in this genome)
(1) Propanoyl-CoA => (S)-Methylmalonyl-CoA. ATP + Propanoyl-CoA + HCO3- <=> ADP + Orthophosphate + (S)-Methylmalonyl-CoA (R01859, EC 6.4.1.3). Catalysed by acetyl-CoA/propionyl-CoA/long-chain acyl-CoA carboxylase, biotin carboxylase, biotin carboxyl carrier protein: EIZ62_11945, EIZ62_19165; propionyl-CoA/long-chain acyl-CoA carboxylase carboxyl transferase subunit: EIZ62_11905; acyl-CoA carboxylase epsilon subunit: EIZ62_11910.
(2) (S)-Methylmalonyl-CoA => (R)-Methylmalonyl-CoA. (R)-Methylmalonyl-CoA <=> (S)-Methylmalonyl-CoA (R02765, EC 5.1.99.1). Catalysed by methylmalonyl-CoA/ethylmalonyl-CoA epimerase: mce (EIZ62_09545).
(3) (R)-Methylmalonyl-CoA <=> Succinyl-CoA (R00833, EC 5.4.99.2). Catalysed by methylmalonyl-CoA mutase: EIZ62_02485, EIZ62_02490; methylmalonyl-CoA mutase, N-terminal domain: EIZ62_12170.

## Phosphate acetyltransferase-acetate kinase pathway, acetyl-CoA => acetate (module M00579, complete in this genome)
(1) Acetyl-CoA <=> Acetyl phosphate. Acetyl-CoA + Orthophosphate <=> CoA + Acetyl phosphate (R00230, EC 2.3.1.8). Catalysed by phosphate acetyltransferase: EIZ62_09365.
(2) Acetyl phosphate <=> Acetate. ATP + Acetate <=> ADP + Acetyl phosphate (R00315, EC 2.7.2.1). Catalysed by acetate kinase: EIZ62_09370.

## Reductive pentose phosphate cycle (Calvin cycle) (module M00165, partly present)
(1) CO2 + D-Ribulose 1,5-bisphosphate => 3-Phospho-D-glycerate. Reaction R00024. No gene is listed for this step.
(2) 3-Phospho-D-glycerate <=> 3-Phospho-D-glyceroyl phosphate. Reaction R01512 (EIZ62_25465), as in step 7 of module M00001.
(3) 3-Phospho-D-glyceroyl phosphate <=> D-Glyceraldehyde 3-phosphate. Reaction R01061 (EIZ62_01855, gap), as in step 6 of module M00001.
(4) D-Glyceraldehyde 3-phosphate <=> Glycerone phosphate. Reaction R01015 (EIZ62_25470), as in step 5 of module M00001.
(5) D-Glyceraldehyde 3-phosphate + Glycerone phosphate <=> D-Fructose 1,6-bisphosphate. Reaction R01068 (EIZ62_15070, EIZ62_17995), as in step 4 of module M00001.
(6) D-Fructose 1,6-bisphosphate => D-Fructose 6-phosphate. D-Fructose 1,6-bisphosphate + H2O <=> D-Fructose 6-phosphate + Orthophosphate (R00762, EC 3.1.3.11). Catalysed by fructose-1,6-bisphosphatase II: glpX (EIZ62_11405).
(7) D-Fructose 6-phosphate + D-Glyceraldehyde 3-phosphate <=> D-Erythrose 4-phosphate + D-Xylulose 5-phosphate. Reaction R01067 (EIZ62_04160, EIZ62_05275, EIZ62_06095, EIZ62_06100, EIZ62_25520), as in step 8 of module M00004.
(8) D-Erythrose 4-phosphate + Glycerone phosphate => Sedoheptulose 1,7-bisphosphate. Sedoheptulose 1,7-bisphosphate <=> Glycerone phosphate + D-Erythrose 4-phosphate (R01829, EC 4.1.2.13). Catalysed by fructose-bisphosphate aldolase, class II: EIZ62_15070, EIZ62_17995.
(9) From the product of step 7: D-Erythrose 4-phosphate + D-Fructose 6-phosphate <=> Sedoheptulose 7-phosphate + D-Glyceraldehyde 3-phosphate. Reaction R08575 (tal), as in step 7 of module M00004.
(10) From the product of step 8: Sedoheptulose 1,7-bisphosphate => Sedoheptulose 7-phosphate. Reaction R01845. No gene is listed for this step.
(11) Sedoheptulose 7-phosphate + D-Glyceraldehyde 3-phosphate <=> D-Ribose 5-phosphate + D-Xylulose 5-phosphate. Reaction R01641 (EIZ62_04160, EIZ62_05275, EIZ62_06095, EIZ62_06100, EIZ62_25520), as in step 6 of module M00004.
(12) D-Ribose 5-phosphate <=> D-Ribulose 5-phosphate. Reaction R01056 (EIZ62_22095), as in step 5 of module M00004.
(13) From the product of step 11: D-Xylulose 5-phosphate <=> D-Ribulose 5-phosphate. Reaction R01529 (rpe), as in step 4 of module M00004.
(14) D-Ribulose 5-phosphate => D-Ribulose 1,5-bisphosphate. Reaction R01523. No gene is listed for this step.

## Reductive citrate cycle (Arnon-Buchanan cycle) (module M00173, partly present)
(1) Acetyl-CoA <=> Pyruvate. 2 Reduced ferredoxin + Acetyl-CoA + CO2 + 2 H+ <=> 2 Oxidized ferredoxin + Pyruvate + CoA (R01196, EC 1.2.7.11). Catalysed by 2-oxoglutarate/2-oxoacid ferredoxin oxidoreductase subunit alpha: EIZ62_13335; 2-oxoglutarate/2-oxoacid ferredoxin oxidoreductase subunit beta: EIZ62_13340.
(2) Pyruvate => Phosphoenolpyruvate. ATP + Pyruvate + Orthophosphate <=> AMP + Phosphoenolpyruvate + Diphosphate (R00206, EC 2.7.9.1). Catalysed by pyruvate, orthophosphate dikinase: EIZ62_03115, EIZ62_22720.
(3) Phosphoenolpyruvate => Oxaloacetate. Orthophosphate + Oxaloacetate <=> H2O + Phosphoenolpyruvate + CO2 (R00345, EC 4.1.1.31). Catalysed by phosphoenolpyruvate carboxylase: EIZ62_19675.
(4) Oxaloacetate <=> (S)-Malate. Reaction R00342 (EIZ62_12435), as in step 10 of module M00009.
(5) (S)-Malate <=> Fumarate. Reaction R01082 (EIZ62_11420, EIZ62_11430), as in step 9 of module M00009.
(6) Fumarate <=> Succinate. Reaction R02164 (EIZ62_03345, EIZ62_11260, EIZ62_12255, EIZ62_03340, EIZ62_11265, EIZ62_12260, EIZ62_03350, sdhC, EIZ62_12250), as in step 8 of module M00009.
(7) Succinate <=> Succinyl-CoA. Reaction R00405 (sucD, EIZ62_12495), as in step 7 of module M00009.
(8) Succinyl-CoA <=> 2-Oxoglutarate. Reaction R01197 (EIZ62_13335, EIZ62_13340), as in the alternative to steps 4-5 of module M00009.
(9) 2-Oxoglutarate <=> Isocitrate. Reaction R00267 (EIZ62_03745, EIZ62_12445), as in step 3 of module M00009.
(10) Isocitrate => cis-Aconitate. Reaction R01900 (acnA), as in step 2 of module M00009.
(11) cis-Aconitate => Citrate. Reaction R01325 (acnA), as in step 2 of module M00009.
(12) Citrate => (3S)-Citryl-CoA. Reaction R01322. No gene is listed for this step.
(13) (3S)-Citryl-CoA => Oxaloacetate + Acetyl-CoA. Reaction R00354. No gene is listed for this step.

## Semi-phosphorylative Entner-Doudoroff pathway, gluconate => glycerate-3P (module M00308, partly present)
(1) D-Gluconic acid => 2-Dehydro-3-deoxy-D-gluconate. Reaction R01538. No gene is listed for this step.
(2) 2-Dehydro-3-deoxy-D-gluconate => 2-Dehydro-3-deoxy-6-phospho-D-gluconate. ATP + 2-Dehydro-3-deoxy-D-gluconate <=> ADP + 2-Dehydro-3-deoxy-6-phospho-D-gluconate (R01541, EC 2.7.1.45). Catalysed by 2-dehydro-3-deoxygluconokinase: EIZ62_01175, EIZ62_11675.
(3) 2-Dehydro-3-deoxy-6-phospho-D-gluconate <=> D-Glyceraldehyde 3-phosphate + Pyruvate (R05605, EC 4.1.2.14). Catalysed by 2-dehydro-3-deoxyphosphogluconate aldolase / (4S)-4-hydroxy-2-oxoglutarate aldolase: EIZ62_01180, eda (EIZ62_23575).
(4) D-Glyceraldehyde 3-phosphate <=> 3-Phospho-D-glyceroyl phosphate. Reaction R01061 (EIZ62_01855, gap), as in step 6 of module M00001.
(5) 3-Phospho-D-glyceroyl phosphate <=> 3-Phospho-D-glycerate. Reaction R01512 (EIZ62_25465), as in step 7 of module M00001.

## Further reactions
  Acetyl-CoA => Malonyl-CoA. ATP + Acetyl-CoA + HCO3- <=> ADP + Orthophosphate + Malonyl-CoA (R00742, EC 6.4.1.2). Catalysed by acetyl-CoA/propionyl-CoA/long-chain acyl-CoA carboxylase, biotin carboxylase, biotin carboxyl carrier protein: EIZ62_11945, EIZ62_19165.
  3-Hydroxypropionyl-CoA => Propenoyl-CoA. 3-Hydroxypropionyl-CoA <=> Propenoyl-CoA + H2O (R03045, EC 4.2.1.17). Catalysed by 3-hydroxyacyl-CoA dehydrogenase / enoyl-CoA hydratase / 3-hydroxybutyryl-CoA epimerase: EIZ62_04575.
  Crotonoyl-CoA <=> (S)-3-Hydroxybutanoyl-CoA. (S)-3-Hydroxybutanoyl-CoA <=> Crotonoyl-CoA + H2O (R03026, EC 4.2.1.17). Catalysed by 3-hydroxyacyl-CoA dehydrogenase / enoyl-CoA hydratase / 3-hydroxybutyryl-CoA epimerase: EIZ62_04575.
  (S)-3-Hydroxybutanoyl-CoA <=> Acetoacetyl-CoA. (S)-3-Hydroxybutanoyl-CoA + NAD+ <=> Acetoacetyl-CoA + NADH + H+ (R01975, EC 1.1.1.35). Catalysed by 3-hydroxyacyl-CoA dehydrogenase / enoyl-CoA hydratase / 3-hydroxybutyryl-CoA epimerase: EIZ62_04575.
  Acetoacetyl-CoA <=> Acetyl-CoA. 2 Acetyl-CoA <=> CoA + Acetoacetyl-CoA (R00238, EC 2.3.1.16, 2.3.1.9). Catalysed by acetyl-CoA C-acetyltransferase: EIZ62_04580, EIZ62_09540, EIZ62_19915, EIZ62_23420, EIZ62_25040, EIZ62_31155.
  (2S)-Ethylmalonyl-CoA <=> (2R)-Ethylmalonyl-CoA (R09979, EC 5.1.99.1). Catalysed by methylmalonyl-CoA/ethylmalonyl-CoA epimerase: mce.
  (2R)-Ethylmalonyl-CoA <=> (2S)-Methylsuccinyl-CoA (R09292, EC 5.4.99.63). Catalysed by ethylmalonyl-CoA mutase: EIZ62_05460.
  Hydrogen peroxide => Oxygen. 2 Hydrogen peroxide <=> Oxygen + 2 H2O (R00009, EC 1.11.1.6). Catalysed by catalase: EIZ62_00770, EIZ62_05890, EIZ62_10765, EIZ62_30590.
  Glycine => L-Serine. 5,10-Methylenetetrahydrofolate + Glycine + H2O <=> Tetrahydrofolate + L-Serine (R00945, EC 2.1.2.1). Catalysed by glycine hydroxymethyltransferase: EIZ62_09155, EIZ62_09805, EIZ62_12345.
  (S)-Malate <=> Pyruvate. (S)-Malate + NAD+ <=> Pyruvate + CO2 + NADH + H+ (R00214, EC 1.1.1.38). Catalysed by malate dehydrogenase (oxaloacetate-decarboxylating): EIZ62_10465, EIZ62_20630.
  Acetate => Acetyl-CoA. ATP + Acetate + CoA <=> AMP + Diphosphate + Acetyl-CoA (R00235, EC 6.2.1.1). Catalysed by acetyl-CoA synthetase: EIZ62_05960, acs (EIZ62_14730).
  10-Formyltetrahydrofolate => 5,10-Methenyltetrahydrofolate. 5,10-Methenyltetrahydrofolate + H2O <=> 10-Formyltetrahydrofolate + H+ (R01655, EC 3.5.4.9). Catalysed by methylenetetrahydrofolate dehydrogenase (NADP+) / methenyltetrahydrofolate cyclohydrolase: EIZ62_00985, EIZ62_12455.
  5,10-Methenyltetrahydrofolate => 5,10-Methylenetetrahydrofolate. 5,10-Methylenetetrahydrofolate + NADP+ <=> 5,10-Methenyltetrahydrofolate + NADPH (R01220, EC 1.5.1.5). Catalysed by methylenetetrahydrofolate dehydrogenase (NADP+) / methenyltetrahydrofolate cyclohydrolase: EIZ62_00985, EIZ62_12455.
  5,10-Methylenetetrahydrofolate => 5-Methyltetrahydrofolate. 5-Methyltetrahydrofolate + NAD+ <=> 5,10-Methylenetetrahydrofolate + NADH + H+ (R07168, EC 1.5.1.54). Catalysed by methylenetetrahydrofolate reductase (NADH): metF (EIZ62_03970), metF (EIZ62_24600).
  3-Oxopropanoate => Acetyl-CoA. 3-Oxopropanoate + CoA + NAD+ <=> Acetyl-CoA + CO2 + NADH + H+ (R00705, EC 1.2.1.18, 1.2.1.27). Catalysed by malonate-semialdehyde dehydrogenase (acetylating) / methylmalonate-semialdehyde dehydrogenase: EIZ62_21760.
  3-Oxopropanoate => Acetyl-CoA. 3-Oxopropanoate + CoA + NADP+ <=> Acetyl-CoA + CO2 + NADPH + H+ (R00706, EC 1.2.1.18). Catalysed by malonate-semialdehyde dehydrogenase (acetylating) / methylmalonate-semialdehyde dehydrogenase: EIZ62_21760.
  D-Ribose 5-phosphate <=> 5-Phospho-alpha-D-ribose 1-diphosphate. ATP + D-Ribose 5-phosphate <=> AMP + 5-Phospho-alpha-D-ribose 1-diphosphate (R01049, EC 2.7.6.1). Catalysed by ribose-phosphate pyrophosphokinase: EIZ62_19695.
  (Z)-But-2-ene-1,2,3-tricarboxylate <=> (2S,3R)-3-Hydroxybutane-1,2,3-tricarboxylate. (2S,3R)-3-Hydroxybutane-1,2,3-tricarboxylate <=> (Z)-But-2-ene-1,2,3-tricarboxylate + H2O (R04425, EC 4.2.1.99). Catalysed by aconitate hydratase A / 2-methylisocitrate dehydratase: acnA.
  Pyruvate => Acetyl-CoA. Pyruvate + CoA + NAD+ <=> Acetyl-CoA + CO2 + NADH + H+ (R00209, EC 1.2.1.104). Catalysed by pyruvate dehydrogenase E1 component: aceE (EIZ62_23150), aceE (EIZ62_24170); dihydrolipoyl dehydrogenase: lpdA; pyruvate dehydrogenase E2 component (dihydrolipoyllysine-residue acetyltransferase): sucB (EIZ62_24180).
  Crotonoyl-CoA => Butanoyl-CoA. Butanoyl-CoA + NADP+ <=> Crotonoyl-CoA + NADPH + H+ (R09738, EC 1.3.1.86). Catalysed by crotonyl-CoA reductase: ccrA (EIZ62_05455).
  (S)-3-Hydroxybutanoyl-CoA <=> Acetoacetyl-CoA. (S)-3-Hydroxybutanoyl-CoA + NADP+ <=> Acetoacetyl-CoA + NADPH + H+ (R01976, EC 1.1.1.157). Catalysed by 3-hydroxybutyryl-CoA dehydrogenase: EIZ62_01395, EIZ62_05445, EIZ62_09695, EIZ62_15975, EIZ62_27285.
  2-Oxoglutarate => Succinyl-CoA. 2-Oxoglutarate + CoA + NAD+ <=> Succinyl-CoA + CO2 + NADH + H+ (R08549, EC 1.2.1.105). Catalysed by dihydrolipoyl dehydrogenase: lpdA; multifunctional 2-oxoglutarate metabolism enzyme: EIZ62_10405.
  alpha-D-Glucose 6-phosphate <=> beta-D-Fructose 6-phosphate (R02740, EC 5.3.1.9). Catalysed by glucose-6-phosphate isomerase: EIZ62_25485.
  L-Serine => Ammonia + Pyruvate. L-Serine <=> Pyruvate + Ammonia (R00220, EC 4.3.1.17, 4.3.1.19). Catalysed by L-serine dehydratase: EIZ62_09160; threonine dehydratase: EIZ62_11815.
  D-Gluconic acid => 6-Phospho-D-gluconate. ATP + D-Gluconic acid <=> ADP + 6-Phospho-D-gluconate (R01737, EC 2.7.1.12). Catalysed by gluconokinase: EIZ62_26815.
  Formaldehyde => Formate. S-(Hydroxymethyl)glutathione + NAD+ <=> S-Formylglutathione + NADH + H+ (R06983, EC 1.1.1.284). Catalysed by S-(hydroxymethyl)glutathione dehydrogenase / alcohol dehydrogenase: EIZ62_23540, EIZ62_26655.

## Modules complete in this genome
  Serine biosynthesis, glycerate-3P => serine (M00020)
  Citrate cycle, first carbon oxidation, oxaloacetate => 2-oxoglutarate (M00010)
  Citrate cycle, second carbon oxidation, 2-oxoglutarate => oxaloacetate (M00011)
  Glyoxylate cycle (M00012)
  Glycolysis, core module involving three-carbon compounds (M00002)
  Pentose phosphate pathway (Pentose phosphate cycle) (M00004)
  PRPP biosynthesis, ribose-5P => PRPP (M00005)
  Pentose phosphate pathway, oxidative phase, glucose-6P => ribulose-5P (M00006)
  Glycolysis (Embden-Meyerhof pathway), glucose => pyruvate (M00001)
  Pentose phosphate pathway, non-oxidative phase, fructose-6P => ribose-5P (M00007)
  Citrate cycle (TCA cycle, Krebs cycle) (M00009)
  Propanoyl-CoA metabolism, propanoyl-CoA => succinyl-CoA (M00741)
  Glycine cleavage system (M00621)
  Phosphate acetyltransferase-acetate kinase pathway, acetyl-CoA => acetate (M00579)
  CAM (Crassulacean acid metabolism), dark (M00168)
  Pyruvate oxidation, pyruvate => acetyl-CoA (M00307)
